One subsystem of GCF_003149285.1 (pascalaldo/bigg_models_data), a genome-scale metabolic model of an organism or community that the file does not name: 81 reactions and 114 genes.
The model file names no subsystems; reactions are grouped by the subsystem or pathway that their identifiers have in BiGG, VMH, KEGG or MetaCyc, so a group may be only a fragment of its pathway.

1. 1,3-propanediol dehydrogenase
   3-Hydroxypropanal + H+ + Nicotinamide adenine dinucleotide phosphate - reduced <-> 1,3-Propanediol + Nicotinamide adenine dinucleotide phosphate  (cytosol)
   Genes: CLOINNGCF_003149285_16170

2. Arbutin 6-phosphate glucohydrolase, EC 3.2.1.86
   Arbutin 6-phosphate + H2O -> D-Glucose 6-phosphate + Hydroquinone  (cytosol)
   Genes: CLOINNGCF_003149285_06145 or CLOINNGCF_003149285_15235 or CLOINNGCF_003149285_15400 or CLOINNGCF_003149285_16195 or CLOINNGCF_003149285_19970 or (CLOINNGCF_003149285_08050 and CLOINNGCF_003149285_15235)

3. Phosphoglucomutase, EC 5.4.2.2, 5.4.2.5, 5.4.2.8
   D-Glucose 1-phosphate <-> D-Glucose 6-phosphate  (cytosol)
   Genes: CLOINNGCF_003149285_09880 or CLOINNGCF_003149285_12175 or CLOINNGCF_003149285_12875

4. Acetyl-CoA:acetoacetyl-CoA transferase, EC 2.8.3.8, 2.8.3.9
   Acetoacetate + Acetyl-CoA -> Acetoacetyl-CoA + Acetate  (cytosol)
   Genes: CLOINNGCF_003149285_03170

5. Adenosine hydrolase, EC 3.2.2.1, 3.2.2.7, 3.2.2.8
   Adenosine + H2O -> Adenine + D-Ribose  (cytosol)
   Genes: CLOINNGCF_003149285_01860

6. Ribokinase, EC 2.7.1.15
   ATP + D-Ribose -> ADP + H+ + Alpha-D-Ribose 5-phosphate  (cytosol)
   Genes: CLOINNGCF_003149285_01855 or CLOINNGCF_003149285_10075 or CLOINNGCF_003149285_10475

7. Phosphopentomutase, EC 5.4.2.2, 5.4.2.7
   Alpha-D-Ribose 1-phosphate <-> Alpha-D-Ribose 5-phosphate  (cytosol)
   Genes: CLOINNGCF_003149285_20325

8. Ribose 5-phosphate phosphatase
   H2O + Alpha-D-Ribose 5-phosphate -> Phosphate + D-Ribose  (cytosol)
   Genes: CLOINNGCF_003149285_06335 or CLOINNGCF_003149285_07500 or CLOINNGCF_003149285_09775 or CLOINNGCF_003149285_09880 or CLOINNGCF_003149285_16975

9. Alcohol dehydrogenase (butanol), EC 1.1.1.-
   Butanol + Nicotinamide adenine dinucleotide <-> Butanal + H+ + Nicotinamide adenine dinucleotide - reduced  (cytosol)

10. Allantoate amidohydrolase, EC 3.5.3.9
   Allantoate + 2 H2O + 2 H+ -> CO2 + 2 Ammonium + (-)-Ureidoglycolate  (cytosol)
   Genes: CLOINNGCF_003149285_01375

11. N-acetylmannosamine 6-phosphate epimerase, EC 5.1.3.9
   N-Acetyl-D-mannosamine 6-phosphate <-> N-Acetyl-D-glucosamine 6-phosphate  (cytosol)
   Genes: CLOINNGCF_003149285_08585 or CLOINNGCF_003149285_16875

12. N-acetylglucosamine-6-phosphate deacetylase, EC 3.5.1.25
   N-Acetyl-D-glucosamine 6-phosphate + H2O -> Acetate + D-Glucosamine 6-phosphate  (cytosol)
   Genes: CLOINNGCF_003149285_07535 or CLOINNGCF_003149285_09185 or CLOINNGCF_003149285_13180

13. Glucosamine-6-phosphate deaminase, EC 3.5.99.6
   D-Glucosamine 6-phosphate + H2O -> D-Fructose 6-phosphate + Ammonium  (cytosol)
   Genes: CLOINNGCF_003149285_01810 or CLOINNGCF_003149285_07515 or CLOINNGCF_003149285_08760

14. D-fructose 6-phosphate phosphatase
   D-Fructose 6-phosphate + H2O -> D-Fructose + Phosphate  (cytosol)
   Genes: CLOINNGCF_003149285_06335 or CLOINNGCF_003149285_07500 or CLOINNGCF_003149285_09775 or CLOINNGCF_003149285_09880 or CLOINNGCF_003149285_16425 or CLOINNGCF_003149285_16975

15. Hexokinase (D-fructose:ATP), EC 2.7.1.1, 2.7.1.4
   ATP + D-Fructose -> ADP + D-Fructose 6-phosphate + H+  (cytosol)
   Genes: CLOINNGCF_003149285_12650

16. Mannitol-1-phosphate 5-dehydrogenase, EC 1.1.1.17
   D-Mannitol 1-phosphate + Nicotinamide adenine dinucleotide <-> D-Fructose 6-phosphate + H+ + Nicotinamide adenine dinucleotide - reduced  (cytosol)
   Genes: CLOINNGCF_003149285_11620 or CLOINNGCF_003149285_14035 or CLOINNGCF_003149285_14170 or CLOINNGCF_003149285_14175

17. Mannose-6-phosphate isomerase, EC 5.3.1.8
   D-Mannose 6-phosphate <-> D-Fructose 6-phosphate  (cytosol)
   Genes: CLOINNGCF_003149285_00245 or CLOINNGCF_003149285_00390 or CLOINNGCF_003149285_11600 or CLOINNGCF_003149285_11780

18. Sorbitol-6-phosphate dehydrogenase, EC 1.1.1.140
   Nicotinamide adenine dinucleotide + D-Sorbitol 6-phosphate <-> D-Fructose 6-phosphate + H+ + Nicotinamide adenine dinucleotide - reduced  (cytosol)
   Genes: CLOINNGCF_003149285_11975

19. L-ascorbate 6-phosphate lactonase, EC 3.1.1.-
   L-ascorbate-6-phosphate + H2O -> 3-keto-L-gulonate-6-phosphate + H+  (cytosol)
   Genes: CLOINNGCF_003149285_13725

20. 3-keto-L-gulonate 6-phosphate decarboxylase, EC 4.1.1.85
   3-keto-L-gulonate-6-phosphate + H+ -> CO2 + L-Xylulose 5-phosphate  (cytosol)

21. L-xylulose 5-phosphate 3-epimerase, EC 5.-.-.-, 5.1.3.22
   L-Xylulose 5-phosphate -> L-Ribulose 5-phosphate  (cytosol)
   Genes: CLOINNGCF_003149285_13755

22. L-ribulose-phosphate 4-epimerase, EC 5.1.3.4
   L-Ribulose 5-phosphate <-> D-Xylulose 5-phosphate  (cytosol)
   Genes: CLOINNGCF_003149285_12055 or CLOINNGCF_003149285_13750 or CLOINNGCF_003149285_16580

23. 6-phospho-beta-glucosidase
   6-Phospho-beta-D-glucosyl-(1,4)-D-glucose + H2O -> D-Glucose 6-phosphate + D-Glucose  (cytosol)
   Genes: CLOINNGCF_003149285_06145 or CLOINNGCF_003149285_08050 or CLOINNGCF_003149285_15235 or CLOINNGCF_003149285_16195 or CLOINNGCF_003149285_19970

24. Acetyl-CoA:butyrate-CoA transferase, EC 2.8.3.8
   Acetyl-CoA + Butyrate (n-C4:0) -> Acetate + Butanoyl-CoA  (cytosol)

25. 3,5-cyclic-nucleotide phosphodiesterase
   Cyclic diguanosine monophosphate + H2O -> 5-Phosphoguanylyl(3->5)guanosine + H+  (cytosol)
   Genes: CLOINNGCF_003149285_00825 or CLOINNGCF_003149285_05720 or CLOINNGCF_003149285_06865 or CLOINNGCF_003149285_14990 or CLOINNGCF_003149285_15610 or CLOINNGCF_003149285_16535 or CLOINNGCF_003149285_16965 or CLOINNGCF_003149285_17335 or CLOINNGCF_003149285_20830

26. Cytidine hydrolase, EC 3.2.2.3, 3.2.2.8
   Cytidine + H2O -> Cytosine + D-Ribose  (cytosol)
   Genes: CLOINNGCF_003149285_01860

27. Diacetylchitobiose-6-phosphate hydrolase
   Diacetylchitobiose-6-phosphate + H2O -> N-Acetyl-D-glucosamine 6-phosphate + N-Acetyl-D-glucosamine  (cytosol)
   Genes: CLOINNGCF_003149285_19760

28. Deoxyribokinase, EC 2.7.1.15
   ATP + Deoxyribose -> 2-Deoxy-D-ribose 5-phosphate + ADP + H+  (cytosol)
   Genes: CLOINNGCF_003149285_01855

29. Deoxyribose-phosphate aldolase, EC 4.1.2.4
   2-Deoxy-D-ribose 5-phosphate -> Acetaldehyde + Glyceraldehyde 3-phosphate  (cytosol)
   Genes: CLOINNGCF_003149285_00350 or CLOINNGCF_003149285_00485

30. Aldehyde dehydrogenase (acetaldehyde, NAD), EC 1.2.1.3, 1.2.1.5
   Acetaldehyde + H2O + Nicotinamide adenine dinucleotide -> Acetate + 2 H+ + Nicotinamide adenine dinucleotide - reduced  (cytosol)
   Genes: CLOINNGCF_003149285_14860

31. Aldehyde dehydrogenase (acetaldehyde, NADP), EC 1.2.1.-, 1.2.1.4, 1.2.1.5
   Acetaldehyde + H2O + Nicotinamide adenine dinucleotide phosphate -> Acetate + 2 H+ + Nicotinamide adenine dinucleotide phosphate - reduced  (cytosol)
   Genes: CLOINNGCF_003149285_10665 or CLOINNGCF_003149285_16170

32. Glyceraldehyde-3-phosphate phosphatase
   Glyceraldehyde 3-phosphate + H2O -> D-Glyceraldehyde + Phosphate  (cytosol)
   Genes: CLOINNGCF_003149285_09880

33. Alcohol dehydrogenase (glycerol), EC 1.1.1.21, 1.1.1.72
   D-Glyceraldehyde + H+ + Nicotinamide adenine dinucleotide - reduced <-> Glycerol + Nicotinamide adenine dinucleotide  (cytosol)
   Genes: CLOINNGCF_003149285_09555

34. Glycerol dehydrogenase, EC 1.1.1.6
   Glycerol + Nicotinamide adenine dinucleotide -> Dihydroxyacetone + H+ + Nicotinamide adenine dinucleotide - reduced  (cytosol)
   Genes: CLOINNGCF_003149285_00675

35. Dihydroxyacetone phosphotransferase, EC 2.7.1.121
   Dihydroxyacetone + Phosphoenolpyruvate -> Dihydroxyacetone phosphate + Pyruvate  (cytosol)
   Genes: CLOINNGCF_003149285_09085 or (CLOINNGCF_003149285_09090 and CLOINNGCF_003149285_09540) or (CLOINNGCF_003149285_02030 and CLOINNGCF_003149285_08455 and CLOINNGCF_003149285_09545)

36. Alkaline phosphatase, EC 3.1.3.1, 3.1.3.2
   Dihydroxyacetone phosphate + H2O -> Dihydroxyacetone + Phosphate  (cytosol)
   Genes: CLOINNGCF_003149285_09880

37. L-fuculose 1-phosphate aldolase, EC 4.1.2.17
   L-Fuculose 1-phosphate <-> Dihydroxyacetone phosphate + L-Lactaldehyde  (cytosol)
   Genes: CLOINNGCF_003149285_02110 or CLOINNGCF_003149285_09530 or CLOINNGCF_003149285_13015

38. Glycerol-3-phosphate dehydrogenase (NADP), EC 1.1.1.94
   Glycerol 3-phosphate + Nicotinamide adenine dinucleotide phosphate <-> Dihydroxyacetone phosphate + H+ + Nicotinamide adenine dinucleotide phosphate - reduced  (cytosol)
   Genes: CLOINNGCF_003149285_02015 or CLOINNGCF_003149285_04430

39. Tagatose-bisphosphate aldolase, EC 4.1.2.40
   D-Tagatose 1,6-biphosphate <-> Dihydroxyacetone phosphate + Glyceraldehyde 3-phosphate  (cytosol)
   Genes: CLOINNGCF_003149285_12000 or CLOINNGCF_003149285_13005 or (CLOINNGCF_003149285_11215 and CLOINNGCF_003149285_12000)

40. Lactaldehyde dehydrogenase, EC 1.2.1.22
   H2O + L-Lactaldehyde + Nicotinamide adenine dinucleotide -> 2 H+ + L-Lactate + Nicotinamide adenine dinucleotide - reduced  (cytosol)
   Genes: CLOINNGCF_003149285_14860

41. Glycerol kinase, EC 2.7.1.30
   ATP + Glycerol -> ADP + Glycerol 3-phosphate + H+  (cytosol)
   Genes: CLOINNGCF_003149285_05955

42. Glycerol-3-phosphatase, EC 3.1.3.2, 3.1.3.21
   Glycerol 3-phosphate + H2O -> Glycerol + Phosphate  (cytosol)
   Genes: CLOINNGCF_003149285_06335 or CLOINNGCF_003149285_09775

43. Phosphopentomutase 2 (deoxyribose), EC 5.4.2.7
   2-Deoxy-D-ribose 1-phosphate <-> 2-Deoxy-D-ribose 5-phosphate  (cytosol)
   Genes: CLOINNGCF_003149285_20325

44. D-fructose 1-phosphate phosphatase
   D-Fructose 1-phosphate + H2O -> D-Fructose + Phosphate  (cytosol)
   Genes: CLOINNGCF_003149285_06335 or CLOINNGCF_003149285_07500 or CLOINNGCF_003149285_09880 or CLOINNGCF_003149285_16975

45. Beta-fructofuranosidase, EC 3.2.1.26
   H2O + Sucrose 6-phosphate -> D-Fructose + D-Glucose 6-phosphate  (cytosol)
   Genes: CLOINNGCF_003149285_12655

46. Fructose-1-phosphate kinase, EC 2.7.1.56
   ATP + D-Fructose 1-phosphate -> ADP + D-Fructose 1,6-bisphosphate + H+  (cytosol)
   Genes: CLOINNGCF_003149285_00235 or CLOINNGCF_003149285_12585

47. A-galactosidase (melibiose), EC 3.2.1.22
   H2O + Melibiose -> D-Galactose + D-Glucose  (cytosol)
   Genes: CLOINNGCF_003149285_13195

48. Galactokinase, EC 2.7.1.6
   ATP + D-Galactose <-> ADP + Alpha-D-Galactose 1-phosphate + H+  (cytosol)
   Genes: CLOINNGCF_003149285_00160

49. Galactitol-1-phosphate dehydrogenase, EC 1.1.1.251
   Galactitol 1-phosphate + Nicotinamide adenine dinucleotide <-> H+ + Nicotinamide adenine dinucleotide - reduced + D-Tagatose 6-phosphate  (cytosol)
   Genes: CLOINNGCF_003149285_12025 or CLOINNGCF_003149285_12280 or CLOINNGCF_003149285_12315

50. Phosphofructokinase, EC 2.7.1.11, 2.7.1.144, 2.7.1.56
   ATP + D-Tagatose 6-phosphate -> ADP + H+ + D-Tagatose 1,6-biphosphate  (cytosol)
   Genes: CLOINNGCF_003149285_06465 or CLOINNGCF_003149285_12585

51. Phosphogluconate phosphatase
   6-Phospho-D-gluconate + H2O -> D-Gluconate + Phosphate  (cytosol)
   Genes: CLOINNGCF_003149285_09880

52. 5-keto-D-gluconate 5-reductase
   D-Gluconate + Nicotinamide adenine dinucleotide <-> 5-Dehydro-D-gluconate + H+ + Nicotinamide adenine dinucleotide - reduced  (cytosol)
   Genes: CLOINNGCF_003149285_16400

53. Hydroxypyruvate reductase (NADH), EC 1.1.1.26, 1.1.1.29, 1.1.1.81
   H+ + Hydroxypyruvate + Nicotinamide adenine dinucleotide - reduced -> (R)-Glycerate + Nicotinamide adenine dinucleotide  (cytosol)
   Genes: CLOINNGCF_003149285_14115 or CLOINNGCF_003149285_14125

54. Hydroxypyruvate reductase (NADPH), EC 1.1.1.79, 1.1.1.81
   H+ + Hydroxypyruvate + Nicotinamide adenine dinucleotide phosphate - reduced -> (R)-Glycerate + Nicotinamide adenine dinucleotide phosphate  (cytosol)
   Genes: CLOINNGCF_003149285_14125

55. Ketoinositol reductase
   2-Inosose + H+ + Nicotinamide adenine dinucleotide phosphate - reduced -> Myo-Inositol + Nicotinamide adenine dinucleotide phosphate  (cytosol)
   Genes: CLOINNGCF_003149285_02680 or CLOINNGCF_003149285_16355

56. B-galactosidase, EC 3.2.1.108, 3.2.1.23
   H2O + Lactose -> D-Galactose + D-Glucose  (periplasm)

57. 2-O-alpha-mannosyl-6-phosphate-D-glycerate hydrolase, EC 3.2.1.170
   H2O + 2(alpha-D-Mannosyl-6-phosphate)-D-glycerate -> (R)-Glycerate + D-Mannose 6-phosphate  (cytosol)
   Genes: CLOINNGCF_003149285_03040

58. Mannose 6-phosphate phosphatase
   H2O + D-Mannose 6-phosphate -> D-Mannose + Phosphate  (cytosol)
   Genes: CLOINNGCF_003149285_06335 or CLOINNGCF_003149285_07500 or CLOINNGCF_003149285_09775 or CLOINNGCF_003149285_09880 or CLOINNGCF_003149285_16425

59. Hexokinase (D-mannose:ATP), EC 2.7.1.1, 2.7.1.7
   ATP + D-Mannose -> ADP + H+ + D-Mannose 6-phosphate  (cytosol)
   Genes: CLOINNGCF_003149285_16335

60. Phosphomannomutase, EC 5.4.2.8
   D-Mannose 1-phosphate <-> D-Mannose 6-phosphate  (cytosol)
   Genes: CLOINNGCF_003149285_02025

61. 2-Oxobutanoate formate lyase, EC 2.3.1.54
   2-Oxobutanoate + Coenzyme A -> Formate + Propanoyl-CoA  (cytosol)
   Genes: CLOINNGCF_003149285_10325 or CLOINNGCF_003149285_15725 or (CLOINNGCF_003149285_11185 and CLOINNGCF_003149285_11190) or (CLOINNGCF_003149285_15720 and CLOINNGCF_003149285_16730) or (CLOINNGCF_003149285_15720 and CLOINNGCF_003149285_16870)

62. Phosphate acetyltransferase, EC 2.3.1.222, 2.3.1.8
   Phosphate + Propanoyl-CoA -> Coenzyme A + Propanoyl phosphate  (cytosol)
   Genes: CLOINNGCF_003149285_10090

63. Propionate kinase, EC 2.7.2.15
   ADP + Propanoyl phosphate <-> ATP + Propionate (n-C3:0)  (cytosol)
   Genes: CLOINNGCF_003149285_03760

64. Phosphoglycolate phosphatase, EC 3.1.3.18
   2-Phosphoglycolate + H2O -> Glycolate + Phosphate  (cytosol)
   Genes: CLOINNGCF_003149285_01895 or CLOINNGCF_003149285_08320 or CLOINNGCF_003149285_14540 or CLOINNGCF_003149285_16345 or CLOINNGCF_003149285_18570

65. Glycolate oxidase
   Glycolate + Menaquinone 8 -> Glyoxylate + Menaquinol 8  (cytosol)

66. Glycolate oxidase
   2-Demethylmenaquinone 8 + Glycolate -> 2-Demethylmenaquinol 8 + Glyoxylate  (cytosol)

67. Sucrose hydrolyzing enzyme, EC 2.4.1.10, 2.4.1.4, 2.4.1.9, 3.2.1.10, 3.2.1.20, 3.2.1.26, 3.2.1.48
   H2O + Sucrose -> D-Fructose + D-Glucose  (cytosol)
   Genes: CLOINNGCF_003149285_12655

68. Trehalose-6-phosphate hydrolase, EC 3.2.1.122, 3.2.1.93
   H2O + Alpha,alpha'-Trehalose 6-phosphate -> D-Glucose 6-phosphate + D-Glucose  (cytosol)
   Genes: CLOINNGCF_003149285_19850

69. UDPglucose 4-epimerase, EC 5.1.3.2
   UDPglucose <-> UDPgalactose  (cytosol)
   Genes: CLOINNGCF_003149285_02195 or CLOINNGCF_003149285_02550 or CLOINNGCF_003149285_11020

70. Uridine hydrolase, EC 3.2.2.3
   H2O + Uridine -> D-Ribose + Uracil  (cytosol)
   Genes: CLOINNGCF_003149285_01860

71. Xylose isomerase, EC 5.3.1.5
   D-Xylose <-> D-Xylulose  (cytosol)

72. Xylulokinase, EC 2.7.1.17
   ATP + D-Xylulose -> ADP + H+ + D-Xylulose 5-phosphate  (cytosol)
   Genes: CLOINNGCF_003149285_12305

73. Amylomaltase (maltotriose), EC 2.4.1.25
   Maltose + Maltotriose -> D-Glucose + Maltotetraose  (cytosol)
   Genes: CLOINNGCF_003149285_07075

74. Amylomaltase (maltotetraose), EC 2.4.1.25
   Maltose + Maltotetraose -> D-Glucose + Maltopentaose  (cytosol)
   Genes: CLOINNGCF_003149285_07075

75. Amylomaltase (maltopentaose), EC 2.4.1.25
   Maltose + Maltopentaose -> D-Glucose + Maltohexaose  (cytosol)
   Genes: CLOINNGCF_003149285_07075

76. Amylomaltase (maltohexaose), EC 2.4.1.25
   Maltose + Maltohexaose -> D-Glucose + Maltoheptaose  (cytosol)
   Genes: CLOINNGCF_003149285_07075

77. Maltodextrin phosphorylase (maltoheptaose), EC 2.4.1.1
   Maltoheptaose + Phosphate <-> D-Glucose 1-phosphate + Maltohexaose  (cytosol)
   Genes: CLOINNGCF_003149285_07080

78. Maltodextrin phosphorylase (maltopentaose), EC 2.4.1.1
   Maltopentaose + Phosphate <-> D-Glucose 1-phosphate + Maltotetraose  (cytosol)
   Genes: CLOINNGCF_003149285_07080

79. Maltodextrin phosphorylase (maltohexaose), EC 2.4.1.1
   Maltohexaose + Phosphate <-> D-Glucose 1-phosphate + Maltopentaose  (cytosol)
   Genes: CLOINNGCF_003149285_07080

80. Maltodextrin glucosidase (maltotetraose)
   H2O + Maltotetraose -> D-Glucose + Maltotriose  (cytosol)

81. Maltodextrin glucosidase (maltotriose), EC 3.2.1.20
   H2O + Maltotriose -> D-Glucose + Maltose  (cytosol)

Genes: CLOINNGCF_003149285_16170, CLOINNGCF_003149285_16400, CLOINNGCF_003149285_06145, CLOINNGCF_003149285_15235, CLOINNGCF_003149285_15400, CLOINNGCF_003149285_16195, CLOINNGCF_003149285_19970, CLOINNGCF_003149285_08050, CLOINNGCF_003149285_03170, CLOINNGCF_003149285_01860, CLOINNGCF_003149285_07535, CLOINNGCF_003149285_09185, CLOINNGCF_003149285_13180, CLOINNGCF_003149285_09555, CLOINNGCF_003149285_14860, CLOINNGCF_003149285_10665, CLOINNGCF_003149285_09880, CLOINNGCF_003149285_01375, CLOINNGCF_003149285_07075, CLOINNGCF_003149285_08585, CLOINNGCF_003149285_16875, CLOINNGCF_003149285_13725, CLOINNGCF_003149285_00825, CLOINNGCF_003149285_05720, CLOINNGCF_003149285_06865, CLOINNGCF_003149285_14990, CLOINNGCF_003149285_15610, CLOINNGCF_003149285_16535, CLOINNGCF_003149285_16965, CLOINNGCF_003149285_17335, CLOINNGCF_003149285_20830, CLOINNGCF_003149285_19760, CLOINNGCF_003149285_09085, CLOINNGCF_003149285_09090, CLOINNGCF_003149285_09540, CLOINNGCF_003149285_02030, CLOINNGCF_003149285_08455, CLOINNGCF_003149285_09545, CLOINNGCF_003149285_01855, CLOINNGCF_003149285_00350, CLOINNGCF_003149285_00485, CLOINNGCF_003149285_06335, CLOINNGCF_003149285_07500, CLOINNGCF_003149285_16975, CLOINNGCF_003149285_09775, CLOINNGCF_003149285_16425, CLOINNGCF_003149285_02110, CLOINNGCF_003149285_09530, CLOINNGCF_003149285_13015, CLOINNGCF_003149285_12655, CLOINNGCF_003149285_00235, CLOINNGCF_003149285_12585, CLOINNGCF_003149285_02015, CLOINNGCF_003149285_04430, CLOINNGCF_003149285_01810, CLOINNGCF_003149285_07515, CLOINNGCF_003149285_08760, CLOINNGCF_003149285_00160, CLOINNGCF_003149285_13195, CLOINNGCF_003149285_12025, CLOINNGCF_003149285_12280, CLOINNGCF_003149285_12315, CLOINNGCF_003149285_00675, CLOINNGCF_003149285_05955, CLOINNGCF_003149285_16335, CLOINNGCF_003149285_12650, CLOINNGCF_003149285_14115, CLOINNGCF_003149285_14125, CLOINNGCF_003149285_02680, CLOINNGCF_003149285_16355, CLOINNGCF_003149285_11620, CLOINNGCF_003149285_14035, CLOINNGCF_003149285_14170, CLOINNGCF_003149285_14175, CLOINNGCF_003149285_00245, CLOINNGCF_003149285_00390, CLOINNGCF_003149285_11600, CLOINNGCF_003149285_11780, CLOINNGCF_003149285_03040, CLOINNGCF_003149285_07080, CLOINNGCF_003149285_10325, CLOINNGCF_003149285_15725, CLOINNGCF_003149285_11185, CLOINNGCF_003149285_11190, CLOINNGCF_003149285_15720, CLOINNGCF_003149285_16730, CLOINNGCF_003149285_16870, CLOINNGCF_003149285_06465, CLOINNGCF_003149285_01895, CLOINNGCF_003149285_08320, CLOINNGCF_003149285_14540, CLOINNGCF_003149285_16345, CLOINNGCF_003149285_18570, CLOINNGCF_003149285_12175, CLOINNGCF_003149285_12875, CLOINNGCF_003149285_02025, CLOINNGCF_003149285_03760, CLOINNGCF_003149285_20325, CLOINNGCF_003149285_10090, CLOINNGCF_003149285_10075, CLOINNGCF_003149285_10475, CLOINNGCF_003149285_12055, CLOINNGCF_003149285_13750, CLOINNGCF_003149285_16580, CLOINNGCF_003149285_11975, CLOINNGCF_003149285_12000, CLOINNGCF_003149285_13005, CLOINNGCF_003149285_11215, CLOINNGCF_003149285_19850, CLOINNGCF_003149285_02195, CLOINNGCF_003149285_02550, CLOINNGCF_003149285_11020, CLOINNGCF_003149285_13755, CLOINNGCF_003149285_12305

Subsystem: Alternate Carbon Metabolism